Model Exported from COBRA Toolbox (emilpaulitz/PCM): starch degradation
Organism: an organism or community that the file does not name
6 reactions and 9 genes.

1. amylase (bAMY1_h), EC 3.2.1.1, 3.2.1.2
   H2O, water + Starch, X+5 glucose units -> Maltose + Starch, X+3 glucose units  (chloroplast)
   Genes: (At1g69830 and At2g32290) or (At1g69830 and lcl_NC_048435.1_prot_XP_034686412.1_1189) or (At1g69830 and At4g00490) or (At1g69830 and At4g15210) or (At1g69830 and At4g17090) or (At1g69830 and At5g18670)

2. disproportionating enzyme (DPE12_h), EC 2.4.1.25
   Maltose + Starch, X+1 glucose units -> Glucose + Starch, X+2 glucose units  (chloroplast)
   Genes: LOC117918727

3. disproportionating enzyme (DPE13_h), EC 2.4.1.25
   Maltose + Starch, X+2 glucose units -> Glucose + Starch, X+3 glucose units  (chloroplast)
   Genes: LOC117918727

4. amylase (bAMY2_h), EC 3.2.1.1, 3.2.1.2
   H2O, water + Starch, X+3 glucose units -> Maltose + Starch, X+1 glucose units  (chloroplast)
   Genes: (At1g69830 and At2g32290) or (At1g69830 and lcl_NC_048435.1_prot_XP_034686412.1_1189) or (At1g69830 and At4g00490) or (At1g69830 and At4g15210) or (At1g69830 and At4g17090) or (At1g69830 and At5g18670)

5. disproportionating enzyme (DPE11_h), EC 2.4.1.25
   2 Starch, X+3 glucose units -> Glucose + Starch, X+5 glucose units  (chloroplast)
   Genes: LOC117918727

6. (starch) phosphorylase (StP1_h), EC 3.2.1.1, 2.4.1.1
   Orthophosphate + Starch, X+2 glucose units -> Glucose 1-phosphate + Starch, X+1 glucose units  (chloroplast)
   Genes: At1g69830 and lcl_NC_048436.1_prot_XP_034687992.1_1123